Pathway: Citrate cycle (TCA cycle) - Campylobacter coli RM4661
KEGG pathway ccy00020
Organism: Campylobacter coli RM4661 (Prokaryotes > Bacteria > Campylobacterota > Campylobacter)
Genes are placed on KEGG's reference pathway by orthology. The organism may not use every step.
Class: Metabolism > Carbohydrate metabolism

The citrate cycle (TCA cycle, Krebs cycle) is an important aerobic pathway for the final steps of the oxidation of carbohydrates and fatty acids. The cycle starts with acetyl-CoA, the activated form of acetate, derived from glycolysis and pyruvate oxidation for carbohydrates and from beta oxidation of fatty acids. The two-carbon acetyl group in acetyl-CoA is transferred to the four-carbon compound of oxaloacetate to form the six-carbon compound of citrate. In a series of reactions two carbons in citrate are oxidized to CO2 and the reaction pathway supplies NADH for use in the oxidative phosphorylation and other metabolic processes. The pathway also supplies important precursor metabolites including 2-oxoglutarate. At the end of the cycle the remaining four-carbon part is transformed back to oxaloacetate. According to the genome sequence data, many organisms seem to lack genes for the full cycle, but contain genes for specific segments.

Citrate cycle, first carbon oxidation, oxaloacetate => 2-oxoglutarate (module M00010, complete in this genome)
1. Oxaloacetate + Acetyl-CoA <=> Citrate. Citrate + CoA <=> Acetyl-CoA + H2O + Oxaloacetate (R00351, EC 2.3.3.1, 2.3.3.5). Catalysed by citrate synthase: gltA (YSS_09560); 2-methylcitrate synthase: YSS_01125.
2. Citrate <=> Isocitrate. Citrate <=> cis-Aconitate + H2O (R01325, EC 4.2.1.3). Catalysed by aconitate hydratase 2 / 2-methylisocitrate dehydratase: YSS_04175. Then: Isocitrate <=> cis-Aconitate + H2O (R01900, EC 4.2.1.3). Catalysed by aconitate hydratase 2 / 2-methylisocitrate dehydratase: YSS_04175. Alternatively: Citrate <=> Isocitrate (R01324, EC 4.2.1.3). Catalysed by aconitate hydratase 2 / 2-methylisocitrate dehydratase: YSS_04175.
3. Isocitrate => 2-Oxoglutarate. Isocitrate + NADP+ <=> Oxalosuccinate + NADPH + H+ (R01899, EC 1.1.1.42). Catalysed by isocitrate dehydrogenase: YSS_02455. Then: Oxalosuccinate <=> 2-Oxoglutarate + CO2 (R00268, EC 1.1.1.42). Catalysed by isocitrate dehydrogenase: YSS_02455. Alternatively: Isocitrate + NADP+ <=> 2-Oxoglutarate + CO2 + NADPH + H+ (R00267, EC 1.1.1.42). Catalysed by isocitrate dehydrogenase: YSS_02455.

Citrate cycle (TCA cycle, Krebs cycle) (module M00009, partly present)
1. Acetyl-CoA + Oxaloacetate <=> Citrate. Reaction R00351 (gltA, YSS_01125), as in step 1 of module M00010.
2. Citrate <=> Isocitrate. Reaction R01325 (YSS_04175), as in step 2 of module M00010. Then: Reaction R01900 (YSS_04175), as in step 2 of module M00010. Alternatively: Reaction R01324 (YSS_04175), as in step 2 of module M00010.
3. Isocitrate => 2-Oxoglutarate. Reaction R01899 (YSS_02455), as in step 3 of module M00010. Then: Reaction R00268 (YSS_02455), as in step 3 of module M00010. Alternatively: Reaction R00267 (YSS_02455), as in step 3 of module M00010.
4. 2-Oxoglutarate + Enzyme N6-(lipoyl)lysine => [Dihydrolipoyllysine-residue succinyltransferase] S-succinyldihydrolipoyllysine. Reaction R00621 then R03316 or R01700. No gene is listed for this step.
5. [Dihydrolipoyllysine-residue succinyltransferase] S-succinyldihydrolipoyllysine <=> Succinyl-CoA + Enzyme N6-(dihydrolipoyl)lysine. Reaction R02570. No gene is listed for this step.
6. Enzyme N6-(dihydrolipoyl)lysine <=> Enzyme N6-(lipoyl)lysine. Reaction R07618. No gene is listed for this step.
- Alternative to steps 4-5: 2-Oxoglutarate <=> Succinyl-CoA. 2 Reduced ferredoxin + Succinyl-CoA + CO2 + 2 H+ <=> 2 Oxidized ferredoxin + 2-Oxoglutarate + CoA (R01197, EC 1.2.7.11, 1.2.7.3). Catalysed by 2-oxoglutarate/2-oxoacid ferredoxin oxidoreductase subunit alpha: YSS_02480; 2-oxoglutarate/2-oxoacid ferredoxin oxidoreductase subunit beta: YSS_02485; 2-oxoglutarate ferredoxin oxidoreductase subunit delta: oorD (YSS_02475); 2-oxoglutarate ferredoxin oxidoreductase subunit gamma: oorC (YSS_02490).
7. Succinyl-CoA <=> Succinate. ATP + Succinate + CoA <=> ADP + Orthophosphate + Succinyl-CoA (R00405, EC 6.2.1.5). Catalysed by succinyl-CoA synthetase alpha subunit: YSS_02470; succinyl-CoA synthetase beta subunit: sucC (YSS_02465).
8. Succinate <=> Fumarate. Quinone + Succinate <=> Hydroquinone + Fumarate (R02164, EC 1.3.5.1). Catalysed by succinate dehydrogenase flavoprotein subunit: YSS_01820; succinate dehydrogenase iron-sulfur subunit: frdB (YSS_01825); succinate dehydrogenase subunit C: YSS_01815.
9. Fumarate <=> (S)-Malate. (S)-Malate <=> Fumarate + H2O (R01082, EC 4.2.1.2). Catalysed by fumarate hydratase, class II: fumC (YSS_07390).
10. (S)-Malate => Oxaloacetate. (S)-Malate + NAD+ <=> Oxaloacetate + NADH + H+ (R00342, EC 1.1.1.37). Catalysed by malate dehydrogenase: YSS_02460. Alternatively: (S)-Malate + Quinone <=> Oxaloacetate + Hydroquinone (R00361, EC 1.1.5.4). Catalysed by malate dehydrogenase (quinone): YSS_01740.

Further reactions
- Pyruvate <=> Acetyl-CoA. 2 Reduced ferredoxin + Acetyl-CoA + CO2 + 2 H+ <=> 2 Oxidized ferredoxin + Pyruvate + CoA (R01196, EC 1.2.7.1, 1.2.7.11). Catalysed by 2-oxoglutarate/2-oxoacid ferredoxin oxidoreductase subunit alpha: YSS_02480; 2-oxoglutarate/2-oxoacid ferredoxin oxidoreductase subunit beta: YSS_02485; pyruvate-ferredoxin/flavodoxin oxidoreductase: YSS_07875.
- Oxaloacetate => Phosphoenolpyruvate. ATP + Oxaloacetate <=> ADP + Phosphoenolpyruvate + CO2 (R00341, EC 4.1.1.49). Catalysed by phosphoenolpyruvate carboxykinase (ATP): YSS_04925.
- Pyruvate => Oxaloacetate. ATP + Pyruvate + HCO3- <=> ADP + Orthophosphate + Oxaloacetate (R00344, EC 6.4.1.1). Catalysed by pyruvate carboxylase subunit A: YSS_05610; pyruvate carboxylase subunit B: YSS_04930.

Modules complete in this genome
- Citrate cycle, first carbon oxidation, oxaloacetate => 2-oxoglutarate (M00010)
- Gluconeogenesis, oxaloacetate => fructose-6P (M00003)
- Pyruvate oxidation, pyruvate => acetyl-CoA (M00307)
